2702.336 (emmamglass/bacterialvaginosis_interactions): Drug metabolism - other enzymes
Organism: Gardnerella vaginalis
7 reactions and 6 genes.
The model file names no subsystems; reactions are grouped by the subsystem or pathway that their identifiers have in BiGG, VMH, KEGG or MetaCyc, so a group may be only a fragment of its pathway.
The model names genes by KEGG entries, such as mcu:HMPREF0573_11778. These are probably homologs, not this organism's own genes.

- 5'-Deoxy-5-fluorocytidine + H2O + H+ <=> Doxifluridine + NH3 in the cytosol. 5'-deoxy-5-fluorocytidine aminohydrolase (EC 3.5.4.5), encoded by mcu:HMPREF0573_11778.
- 6-Methylmercaptopurine + PRPP <=> 6-Methylthioinosine-5'-monophosphate + PPi + H+ in the cytosol. 6-Methylthiopurine 5'-Monophosphate Ribonucleotide:Diphosphate Phospho-D-Ribosyltransferase (EC 2.4.2.8), encoded by gva:HMPREF0424_1133.
- Mercaptopurine + PRPP <=> 6-Thioinosine 5'-monophosphate + PPi + H+ in the cytosol. 6-Thioinosine 5'-Monophosphate:Diphosphate Phospho-D-Ribosyltransferase (EC 2.4.2.8), encoded by gva:HMPREF0424_1133.
- 6-Thioinosine 5'-monophosphate + H2O + NAD <=> 6-Thioxanthine 5'-monophosphate + NADH + H+ in the cytosol. 6-thioinosine 5'-monophosphate:NAD+ oxidoreductase (EC 1.1.1.205), encoded by gva:HMPREF0424_0814 or gva:HMPREF0424_1082.
- H2O + ATP + L-Glutamine + 6-Thioxanthine 5'-monophosphate <=> 6-Thioguanosine monophosphate + PPi + AMP + L-Glutamate + 3 H+ in the cytosol. 6-Thioxanthine 5'-Monophosphate:L-Glutamine Amido-Ligase (Amp-Forming) (EC 6.3.5.2), encoded by gva:HMPREF0424_0626.
- Thioguanine + PRPP <=> 6-Thioguanosine monophosphate + PPi + H+ in the cytosol. 6-Thioguanosine Monophosphate:Diphosphate Phospho-D-Ribosyltransferase (EC 2.4.2.8), encoded by gva:HMPREF0424_1133.
- 5-FU + Ribose 1-phosphate => 5-Fluorouridine + Phosphate in the cytosol. 5-fluorouridine:phosphate alpha-D-ribosyltransferase (EC 2.4.2.3), encoded by atm:ANT_25940.

Genes: gva:HMPREF0424_0814, gva:HMPREF0424_1082, mcu:HMPREF0573_11778, gva:HMPREF0424_1133, atm:ANT_25940, gva:HMPREF0424_0626